pfal_GII (Chenmengpin/computational-biology), a genome-scale metabolic model of Plasmodium falciparum 3D7: subsystems with one or two reactions

Glycine and Serine metabolism
1. 5-aminolevulinate synthase, EC 2.3.1.37
   Glycine + H+ + Succinyl-CoA → 5-Amino-4-oxopentanoate + CO2 + CoenzymeA  (mitochondria)
   Genes: ALAS

Shikimate biosynthesis
1. chorismate synthase, EC 4.2.3.5
   5-O-(1-Carboxyvinyl)-3-phosphoshikimate → chorismate + Phosphate  (cytosol)
   Genes: PF3D7_0623000
2. Chorismate pyruvate lyase, EC 4.1.3.40
   chorismate → 4-Hydroxybenzoate + Pyruvate  (cytosol)

Biogenesis of cytochrome oxidase
1. cytochrome c oxidase, mitochondrial Complex IV, EC 1.9.3.1
   4 FerrocytochromeC [mitochondria] + 8 H+ [mitochondria] + O2 [mitochondria] → 4 H+ [cytosol] + 4 Ferricytochromec [mitochondria] + 2 H2O [mitochondria]
   Genes: COX2B and COX5B and COX6B and COX2A and mal_mito_2 and mal_mito_1 and COX11 and SDH4
2. Heme O synthase, mitochondrial, EC 2.5.1.-
   Farnesyldiphosphate + H2O + Protoheme → HemeO + Diphosphate  (mitochondria)
   Genes: COX10

Mitochondrial disulfide relay system
1. cytochrome c oxidase, mitochondrial Complex IV, EC 1.9.3.1
   4 FerrocytochromeC [mitochondria] + 8 H+ [mitochondria] + O2 [mitochondria] → 4 H+ [cytosol] + 4 Ferricytochromec [mitochondria] + 2 H2O [mitochondria]
   Genes: COX2B and COX5B and COX6B and COX2A and mal_mito_2 and mal_mito_1 and COX11 and SDH4

Pentose Phosphate Cycle
1. deoxyribose-phosphate aldolase reversible
   2-Deoxy-D-ribose5-phosphate ⇌ Acetaldehyde + Glyceraldehyde3-phosphate  (cytosol)
   Genes: DPA

Glutathione Metabolism
1. gamma-glutamylcysteine synthetase, EC 6.3.2.2
   ATP + L-Cysteine + L-Glutamate → ADP + gamma-L-Glutamyl-L-cysteine + H+ + Phosphate  (cytosol)
   Genes: gammaGCS

Alternate Carbon
1. gluconokinase, EC 2.7.1.12
   ATP + D-Gluconate → 6-Phospho-D-gluconate + ADP + H+  (cytosol)
   Genes: PF3D7_1351600

Porphyrin metabolism
1. guanylate cyclase, EC 4.6.1.1, 4.6.1.2
   GTP → 3,5-CyclicGMP + Diphosphate  (cytosol)
   Genes: GCbeta or GCalpha

Hemoglobin digestion
1. Hemozoin Synthase
   8 HemeBoxidized → Hemozoin  (lysosome)
   Genes: HDP

Lipoprotein
1. Lipoate-ATP adenylate transferase (mitochondrial) check logic
   ATP + Lipoate → lipoyl-AMP + Diphosphate  (mitochondria)
   Genes: LipL2 or LipL1
2. Lipoyl-adenylate protein ligase (mitochondrial) check logic
   lipoyl-AMP → AMP + lipoate(proteinbound)  (mitochondria)
   Genes: LipL2 or LipL1

Lipoic acid metabolism
1. Lipoate-ATP adenylate transferase (mitochondrial) check logic
   ATP + Lipoate → lipoyl-AMP + Diphosphate  (mitochondria)
   Genes: LipL2 or LipL1
2. Lipoyl-adenylate protein ligase (mitochondrial) check logic
   lipoyl-AMP → AMP + lipoate(proteinbound)  (mitochondria)
   Genes: LipL2 or LipL1

Lysine metabolism
1. lysine decarboxylase, EC 4.1.1.18
   H+ + L-Lysine → 1,5-Diaminopentane + CO2  (cytosol)
   Genes: PF3D7_0405700 or PF3D7_0413700

Pyridoxine Metabolism
1. Pyridoxal-5-phosphate synthase (ribulose)
   Glyceraldehyde3-phosphate + L-Glutamine + D-Ribulose5-phosphate ⇌ L-Glutamate + H+ + 3 H2O + Phosphate + Pyridoxal5-phosphate  (cytosol)
   Genes: PDX2 and PDX1

Carbohydrate Metabolism
1. phosphoenolpyruvate carboxylase, EC 4.1.1.31
   CO2 + H2O + Phosphoenolpyruvate → H+ + Oxaloacetate + Phosphate  (cytosol)
   Genes: PEPC
2. phosphoenolpyruvate carboxykinase, EC 4.1.1.49
   ATP + Oxaloacetate → ADP + CO2 + Phosphoenolpyruvate  (cytosol)
   Genes: PEPCK

aminosugar metabolism
1. chitinase
   chitin + 2 H2O → 3 N Acetyl D glucosamine  (cytosol)
   Genes: CHT1

Biotin metabolism
1. biotin-[acetyl-CoA-carboxylase] ligase, EC 6.2.1.11, 6.3.4.10, 6.3.4.11
   Biotin + ATP + H+ → biotinyl-5-AMP(1-) + Diphosphate  (cytosol)
   Genes: HCS2 or ACC

Thiamine Metabolism
1. thiamine phosphate diphosphorylase, EC 2.5.1.3
   2-Methyl-4-amino-5-hydroxymethylpyrimidinediphosphate + 4-Methyl-5-(2-phosphoethyl)-thiazole + H+ → Diphosphate + Thiaminmonophosphate  (cytosol)
   Genes: PF3D7_0614000

Leucine, Isoleucine and Valine metabolism
1. Pyruvate-dehydrogenase like reaction
   CoenzymeA + Nicotinamideadeninedinucleotide + Pyruvate → Acetyl-CoA + CO2 + Nicotinamideadeninedinucleotide-reduced  (mitochondria)
   Genes: BCKDHB and LPD1 and BCKDH-E2 and BCKDHA

Purine Metabolism
1. ATP diphosphohydrolase-apyrase, EC 3.6.1.5
   ATP + 2 H2O → AMP + 2 H+ + 2 Phosphate  (cytosol)
   Genes: E-NTPDase

Propionate metabolism
1. Propionate-CoA ligase, EC 6.2.1.17
   Propionate n C30 + ATP + CoenzymeA → Propanoyl_CoA + AMP + Diphosphate  (cytosol)
   Genes: ACAS

Protein synthesis
1. incorporation of asn-L residue into a protein
   L-Asparagine → protein-linkedasparagineresidue(N-glycosylationsite) + H2O  (cytosol)

pterin metabolism
1. sepiapterin reductase, EC 1.1.1.153
   6-Pyruvoyl-5,6,7,8-tetrahydropterin + 2 H+ + 2 Nicotinamideadeninedinucleotidephosphate-reduced → Tetrahydrobiopterin + 2 Nicotinamideadeninedinucleotidephosphate  (cytosol)
2. Tetrahydrobiopterin-4a-carbinolamine dehydratase 4.2.1.96
   Tetrahydrobiopterin-4a-carbinolamine → 6,7-dihydrobiopterin + H2O  (cytosol)
   Genes: PCD

Selenoamino acid metabolism
1. Selenocysteine lyase
   Selenocysteine + Pyridoxine5-phosphate → L-Alanine + H+ + Pyridoxal5-phosphate + Selenide  (cytosol)
2. Selenocysteine lyase 4.4.1.16
   Selenocysteine + Nicotinamideadeninedinucleotidephosphate-reduced → L-Alanine + Nicotinamideadeninedinucleotidephosphate + Selenide  (cytosol)